One subsystem of iTgon (maureencarey/paradigm), a genome-scale metabolic model of an organism or community that the file does not name: 7 reactions.
The model file names no subsystems; reactions are grouped by the subsystem or pathway that their identifiers have in BiGG, VMH, KEGG or MetaCyc, so a group may be only a fragment of its pathway.

1. Carnitine O-palmitoyltransferase, EC 2.3.1.21
   L-Carnitine + Palmitoyl-CoA (n-C16:0CoA) → CoA + L-Palmitoylcarnitine  (cytoplasm)
   MetaNetX MNXR96384

2. Transport into the mitochondria (carnitine)
   Tetradecanoyl carnitine [cytoplasm] → Tetradecanoyl carnitine [mitochondrion]
   MetaNetX MNXR138848

3. Carnitine transferase
   CoA + Tetradecanoyl carnitine → L-Carnitine + Tetradecanoyl-CoA (n-C14:0CoA)  (mitochondrion)
   Rhea 44833, 44835; MetaNetX MNXR128236

4. C160 transport into the mitochondria, EC 2.3.1.21
   CoA + L-Palmitoylcarnitine → L-Carnitine + Palmitoyl-CoA (n-C16:0CoA)  (mitochondrion)
   MetaNetX MNXR96384

5. Carnitine C22:6 transferase
   Cervonyl coenzyme A + L-Carnitine → Cervonyl carnitine + CoA  (cytoplasm)
   MetaNetX MNXR96403

6. C226 transport into the mitochondria
   Cervonyl carnitine [cytoplasm] → Cervonyl carnitine [mitochondrion]
   MetaNetX MNXR96404

7. C226 transport into the mitochondria
   Cervonyl carnitine + CoA → Cervonyl coenzyme A + L-Carnitine  (mitochondrion)
   MetaNetX MNXR96403

Subsystem: Carnitine shuttle